Reactions with no subsystem in Azotobacter vinelandii CA
Subsystem of Azotobacter vinelandii CA (jmcamza/biotech-strains-gems), a genome-scale metabolic model of Azotobacter vinelandii CA. It holds 21 reactions and 16 genes.

1. Alcohol dehydrogenase (propanol) (ALCD3), EC 1.1.1.202
   Nicotinamide adenine dinucleotide + 1-Propanol <=> H+ + Nicotinamide adenine dinucleotide - reduced + Propanal  (cytosol)
   Genes: ACZ5DL_RS17190

2. 4 carboxymuconolactone decarboxylase (CMLDC), EC 4.1.1.44
   4-Carboxymuconolactone => CO2 + H+ + 5-Oxo-4,5-dihydrofuran-2-acetate  (cytosol)
   Genes: ACZ5DL_RS08445

3. CYSS2, EC 2.5.1.47
   O-Acetyl-L-serine + Thiosulfate => Acetate + S-Sulfo-L-cysteine  (cytosol)
   Genes: cysM

4. Cystathionine b synthase (CYSTS_2)
   L-Homocysteine + L-Serine => H2O + L Cystathionine  (cytosol)

5. Cystathionine g lyase (CYSTGL_1)
   H2O + L Cystathionine => 2-Oxobutanoate + L-Cysteine + Ammonium  (cytosol)
   Genes: ACZ5DL_RS03005

6. Cysteine lyase (nadph) (CYSLY3)
   L-Cysteine + H+ + Nicotinamide adenine dinucleotide phosphate - reduced => L-Alanine + Hydrogen sulfide + Nicotinamide adenine dinucleotide phosphate  (cytosol)
   Genes: ACZ5DL_RS16640

7. Biomass reaction (Growth)
   0.000223 10-Formyltetrahydrofolate [cytosol] + 0.513689 L-Alanine [cytosol] + 0.000223 S-Adenosyl-L-methionine [cytosol] + 0.295792 L-Arginine [cytosol] + 0.241055 L-Asparagine [cytosol] + 0.241055 L-Aspartate [cytosol] + 54.1248 ATP [cytosol] + 0.005205 Calcium [cytosol] + 0.005205 Chloride [cytosol] + 0.000576 Coenzyme A [cytosol] + 0.0001 Co2+ [cytosol] + 0.133508 CTP [cytosol] + 0.000709 Cu2+ [cytosol] + 0.09158 L-Cysteine [cytosol] + 0.026166 DATP [cytosol] + 0.027017 DCTP [cytosol] + 0.027017 DGTP [cytosol] + 0.026166 DTTP [cytosol] + 0.000223 Flavin adenine dinucleotide oxidized [cytosol] + 0.006715 Fe2+ [cytosol] + 0.007808 Fe3+ [cytosol] + 0.26316 L-Glutamine [cytosol] + 0.26316 L-Glutamate [cytosol] + 0.612638 Glycine [cytosol] + 0.215096 GTP [cytosol] + 48.6015 H2O [cytosol] + 0.094738 L-Histidine [cytosol] + 0.290529 L-Isoleucine [cytosol] + 0.195193 Potassium [cytosol] + 0.019456 KDO(2)-lipid IV(A) [periplasm] + 0.450531 L-Leucine [cytosol] + 0.343161 L-Lysine [cytosol] + 0.153686 L-Methionine [cytosol] + 0.008675 Magnesium [cytosol] + 0.000223 5,10-Methylenetetrahydrofolate [cytosol] + 0.000691 Mn2+ [cytosol] + 0.0001 Menaquinol 8 [cytosol] + 0.013894 Two disacharide linked murein units, pentapeptide crosslinked tetrapeptide (A2pm->D-ala) (middle of chain) [periplasm] + 0.001831 Nicotinamide adenine dinucleotide [cytosol] + 0.000447 Nicotinamide adenine dinucleotide phosphate [cytosol] + 0.017868 Phosphatidylethanolamine (dihexadecanoyl, n-C16:0) [cytosol] + 0.045946 Phosphatidylethanolamine (dihexadecanoyl, n-C16:0) [periplasm] + 0.054154 Phosphatidylethanolamine (dihexadec-9enoyl, n-C16:1) [cytosol] + 0.02106 Phosphatidylethanolamine (dihexadec-9enoyl, n-C16:1) [periplasm] + 0.185265 L-Phenylalanine [cytosol] + 0.000223 Protoheme [cytosol] + 0.221055 L-Proline [cytosol] + 0.000223 Pyridoxal 5'-phosphate [cytosol] + 0.000223 Riboflavin [cytosol] + 0.215792 L-Serine [cytosol] + 0.000223 Siroheme [cytosol] + 0.004338 Sulfate [cytosol] + 0.000223 5,6,7,8-Tetrahydrofolate [cytosol] + 0.000223 Thiamine diphosphate [cytosol] + 0.253687 L-Threonine [cytosol] + 0.056843 L-Tryptophan [cytosol] + 0.137896 L-Tyrosine [cytosol] + 0.144104 UTP [cytosol] + 0.423162 L-Valine [cytosol] + 0.000341 Zinc [cytosol] => 53.95 ADP [cytosol] + 53.95 H+ [cytosol] + 53.9457 Phosphate [cytosol] + 0.773903 Diphosphate [cytosol]

8. Glutaredoxin reductase (GRXR), EC 1.8.4.2
   Glutaredoxin (oxidized) + 2 Reduced glutathione => Glutaredoxin (reduced) + Oxidized glutathione  (cytosol)
   Genes: grxC or grxD

9. 3 hydroxyacyl CoA dehydrogenase  acetoacetyl CoA (HACD1_2)
   Acetoacetyl-CoA + H+ + Nicotinamide adenine dinucleotide - reduced <=> Nicotinamide adenine dinucleotide + S 3 Hydroxybutyryl CoA  (cytosol)
   Genes: ACZ5DL_RS11835

10. 3 hydroxyacyl CoA dehydratase  3 hydroxybutanoyl CoA (ECOAH1_2)
   S 3 Hydroxybutyryl CoA <=> Crotonoyl-CoA + H2O  (cytosol)
   Genes: ACZ5DL_RS17330

11. 3-ketoacyl-CoA thiolase (KAT2), EC 2.3.1.9
   3-Oxohexanoyl-CoA + Coenzyme A => Acetyl-CoA + Butanoyl-CoA  (cytosol)
   Genes: ACZ5DL_RS20150 or fadA

12. Hydroxymethylglutaryl CoA synthase (ir) (HMGCOASi), EC 2.3.3.10
   Acetoacetyl-CoA + Acetyl-CoA + H2O => Coenzyme A + H+ + Hydroxymethylglutaryl CoA C27H39N7O20P3S  (cytosol)

13. 3-ketoacyl-CoA thiolase (KAT3), EC 2.3.1.9
   3-Oxooctanoyl-CoA + Coenzyme A => Acetyl-CoA + Hexanoyl-CoA (n-C6:0CoA)  (cytosol)
   Genes: fadA

14. 3-ketoacyl-CoA thiolase (KAT4), EC 2.3.1.9
   3-Oxodecanoyl-CoA + Coenzyme A => Acetyl-CoA + Octanoyl-CoA (n-C8:0CoA)  (cytosol)
   Genes: fadA

15. 3-ketoacyl-CoA thiolase (KAT5), EC 2.3.1.9
   3-Oxododecanoyl-CoA + Coenzyme A => Acetyl-CoA + Decanoyl-CoA (n-C10:0CoA)  (cytosol)
   Genes: fadA

16. 3-ketoacyl-CoA thiolase (KAT6), EC 2.3.1.9
   3-Oxotetradecanoyl-CoA + Coenzyme A => Acetyl-CoA + Dodecanoyl-CoA (n-C12:0CoA)  (cytosol)
   Genes: fadA

17. 3-ketoacyl-CoA thiolase (KAT7), EC 2.3.1.9
   3-Oxohexadecanoyl-CoA + Coenzyme A => Acetyl-CoA + Tetradecanoyl-CoA (n-C14:0CoA)  (cytosol)
   Genes: fadA

18. NADH oxidase (NOX), EC 1.6.3.3
   H+ + Nicotinamide adenine dinucleotide - reduced + O2 => Hydrogen peroxide + Nicotinamide adenine dinucleotide  (cytosol)
   Genes: ACZ5DL_RS14085 and WP_081434885.1

19. OP4ENH3, EC 4.2.1.80
   H2O + 2-Oxopent-4-enoate => 4-Hydroxy-2-oxopentanoate  (cytosol)
   Genes: dmpE

20. HOPNTAL3, EC 4.1.3.39
   4-Hydroxy-2-oxopentanoate => Acetaldehyde + Pyruvate  (cytosol)
   Genes: dmpG

21. Alcohol dehydrogenase (ethanol, NADP) (ALCD2yi), EC 1.1.1.71
   Acetaldehyde + H+ + Nicotinamide adenine dinucleotide phosphate - reduced => Ethanol + Nicotinamide adenine dinucleotide phosphate  (cytosol)
   Genes: ACZ5DL_RS20125

Genes: ACZ5DL_RS20125, ACZ5DL_RS17190, ACZ5DL_RS08445, ACZ5DL_RS16640, cysM, ACZ5DL_RS03005, ACZ5DL_RS17330, grxC, grxD, ACZ5DL_RS11835, dmpG, ACZ5DL_RS20150, fadA, ACZ5DL_RS14085, WP_081434885.1, dmpE